A KEGG organism pathway
Organism: Pseudogulbenkiania sp. NH8B (Prokaryotes > Bacteria > Betaproteobacteria > Pseudogulbenkiania)
Projected from a reference pathway through KEGG orthologs, so not all of it need apply to this organism.

Reaction sequence 1
(1) Nitrate => Nitrite. Nitrite + Acceptor + H2O <=> Nitrate + Reduced acceptor (R00798, EC 1.7.99.-). Catalysed by nitrate reductase / nitrite oxidoreductase, alpha subunit: narG (NH8B_1435), narG (NH8B_2691); nitrate reductase / nitrite oxidoreductase, beta subunit: narH (NH8B_1436), narH (NH8B_2690); assimilatory nitrate reductase catalytic subunit: NH8B_1475; nitrate reductase gamma subunit: narI (NH8B_1438), narI (NH8B_2688).
(2) Nitrite => Nitric oxide. Nitric oxide + H2O + Ferricytochrome c <=> Nitrite + Ferrocytochrome c + H+ (R00783, EC 1.7.2.1). Catalysed by nitrite reductase (NO-forming) / hydroxylamine reductase: nirS (NH8B_1422). Alternatively: Nitric oxide + H2O + Oxidized azurin <=> Nitrite + Reduced azurin + H+ (R00785, EC 1.7.2.1). Catalysed by nitrite reductase (NO-forming) / hydroxylamine reductase: nirS.
(3) Nitric oxide => Nitrous oxide. 2 Nitric oxide + 2 Ferrocytochrome c + 2 H+ <=> Nitrous oxide + 2 Ferricytochrome c + H2O (R00294, EC 1.7.2.5). Catalysed by nitric oxide reductase subunit C: norC (NH8B_1415); nitric oxide reductase subunit B: norB (NH8B_1416).
(4) Nitrous oxide => Nitrogen. Nitrogen + 2 Ferricytochrome c + H2O <=> Nitrous oxide + 2 Ferrocytochrome c + 2 H+ (R02804, EC 1.7.2.4). Catalysed by nitrous-oxide reductase: nosZ (NH8B_3640).

Reaction sequence 2
(1) Nitrate => Nitrite. Reaction R00798 (narG, narH, NH8B_1475, narI), as in step 1 of reaction sequence 1. Alternatively: Nitrate + Hydroquinone <=> Nitrite + Quinone + H2O (R09497, EC 1.7.5.1). Catalysed by nitrate reductase / nitrite oxidoreductase, alpha subunit: narG; nitrate reductase / nitrite oxidoreductase, beta subunit: narH; nitrate reductase gamma subunit: narI.
(2) Nitrite => Ammonia. Ammonia + 3 NAD+ + 2 H2O <=> Nitrite + 3 NADH + 3 H+ (R00787, EC 1.7.1.4). Catalysed by nitrite reductase [NAD(P)H] small subunit: nirD (NH8B_1474); nitrite reductase [NAD(P)H] large subunit: nirB (NH8B_1473).

Name of this pathway: Nitrogen cycle - Pseudogulbenkiania sp. NH8B
KEGG pathway pse01310
Class: Pathway map

This map is essentially the same as map00910 Nitrogen metabolism, but an emphasis here is how chemical compounds are transformed as a biogeochemical cycle and how different microorganisms are involved in specific transformation processes represented by KEGG module M numbers. They include: nitrogen fixation of converting atmospheric nitrogen to ammonia by diazotrophs, such as Rhizobium and Klebsiella, nitrification or oxidation of ammonia to nitrite and nitrate by denitrifying bacteria, such as Nitrosospira, denitrification or reduction of nitrate ultimately to molecular nitrogen by denitrifying bacteria, such as Pseudomonas, dissimilatory nitrate reduction from nitrate to ammonia by many bacteria including Enterobacteria, and annamox or anaerobic ammonium oxidation for conversion of nitrite and ammonium ion directly to molecular nitrogen by certain Planctomycetota. In the nitrogen cycle, eukaryotes are involved only in the energy-consuming assimilatory nitrate reduction. More details of organism groups responsible for each transformation step can be viewed from Taxonomy mapping.

Modules complete in this genome
- Denitrification, nitrate => nitrogen (M00529)
- Assimilatory nitrate reduction, nitrate => ammonia (M00531)
